Toluene degradation in Mycobacterium sp. (strain KMS)
Subsystem of Path2Models BMID000000141926, a genome-scale metabolic model of Mycobacterium sp. (strain KMS). It holds 7 reactions and 20 genes.
The model assigns no subsystems; reactions are grouped by the KEGG pathway of their KEGG reaction, so a group may be only a fragment of its pathway. Arrows are two-way because the pipeline did not curate directions.

- 2 H(+) + 3-methyl-cis,cis-muconate ⇌ dioxygen + 4-methylcatechol in the intracellular. 4-Methylcatechol:oxygen 1,2-oxidoreductase(decyclizing) (EC 1.13.11.1), encoded by Mkms_1394.
- H(+) + NADH(2-) + dioxygen + toluene ⇌ toluene-cis-1,2-dihydrodiol + NAD(+) in the intracellular. toluene,NADH:oxygen oxidoreductase (1,2-hydroxylating) (EC 1.14.12.11), encoded by Mkms_3281.
- H2O + 3-Chloro-2-methyldienelactone ⇌ H(+) + 3-chloro-2-methyl-maleylacetate in the intracellular. dienelactone hydrolase (EC 3.1.1.45), encoded by Mkms_2157 or Mkms_2544 or Mkms_2794.
- H2O + 2-chloro-5-methyl-dienelactone ⇌ H(+) + 2-chloro-5-methyl-maleylacetate in the intracellular. dienelactone hydrolase (EC 3.1.1.-, 3.1.1.45), encoded by Mkms_2157 or Mkms_2544 or Mkms_2794.
- 4-carboxylatomethyl-3-methylbut-2-en-1,4-olide(1-) ⇌ 4-methyl-3-oxoadipate-enol-lactone in the intracellular. 3-methyl-5-oxo-2,5-dihydrofuran-2-acetate delta3-delat2-isomerase (EC 5.3.3.-, 5.3.3.4, 5.5.1.-), encoded by MetaCyc_GH4X_1403_MONOMER.
- H2O + 4-methyl-3-oxoadipate-enol-lactone ⇌ H(+) + 4-methyl-3-oxoadipate in the intracellular. R09226 (EC 3.1.1.-, 3.1.1.24), encoded by MetaCyc_GH4X_1393_MONOMER.
- H2O + (E)-2-benzylidenesuccinyl-CoA(5-) ⇌ 2-carboxymethyl-3-hydroxyphenylpropionyl-CoA in the intracellular. R05599 (EC 4.2.1.-), encoded by MetaCyc_GH4X_190_MONOMER or MetaCyc_GH4X_1822_MONOMER or MetaCyc_GH4X_1823_MONOMER or MetaCyc_GH4X_1824_MONOMER or MetaCyc_GH4X_1826_MONOMER or MetaCyc_GH4X_1956_MONOMER or MetaCyc_GH4X_2726_MONOMER or MetaCyc_GH4X_2821_MONOMER or MetaCyc_GH4X_3295_MONOMER or MetaCyc_GH4X_3642_MONOMER or MetaCyc_GH4X_3870_MONOMER or MetaCyc_GH4X_3926_MONOMER or MetaCyc_GH4X_4529_MONOMER.

Genes: Mkms_3281, Mkms_1394, Mkms_2157, Mkms_2544, Mkms_2794, MetaCyc_GH4X_1403_MONOMER, MetaCyc_GH4X_190_MONOMER, MetaCyc_GH4X_1822_MONOMER, MetaCyc_GH4X_1823_MONOMER, MetaCyc_GH4X_1824_MONOMER, MetaCyc_GH4X_1826_MONOMER, MetaCyc_GH4X_1956_MONOMER, MetaCyc_GH4X_2726_MONOMER, MetaCyc_GH4X_2821_MONOMER, MetaCyc_GH4X_3295_MONOMER, MetaCyc_GH4X_3642_MONOMER, MetaCyc_GH4X_3870_MONOMER, MetaCyc_GH4X_3926_MONOMER, MetaCyc_GH4X_4529_MONOMER, MetaCyc_GH4X_1393_MONOMER